Methane metabolism in an organism or community that the file does not name
Subsystem of bin32.mdl (vicru93/Community-scale-metabolic-modelling-in-AD), a genome-scale metabolic model of an organism or community that the file does not name. It holds 4 reactions and 10 genes.
The model file names no subsystems; reactions are grouped by the subsystem or pathway that their identifiers have in BiGG, VMH, KEGG or MetaCyc, so a group may be only a fragment of its pathway.

reaction | equation | compartment | EC | gene rule | PMID
rxn04791_c0: S-(hydroxymethyl)glutathione synthase | GSH + Formaldehyde <=> S-(Hydroxymethyl)glutathione | cytosol | 4.4.1.22 | - | -
rxn00545_c0: ATP:D-fructose-6-phosphate 1-phosphotransferase | ATP + D-fructose-6-phosphate => ADP + H+ + D-fructose-1,6-bisphosphate | cytosol | 2.7.1.11 | bin32.fa_assembly.RAST.CDS.2289_mRNA and bin32.fa_assembly.RAST.CDS.128 and bin32.fa_assembly.RAST.CDS.1152 and bin32.fa_assembly.RAST.CDS.128_mRNA and bin32.fa_assembly.RAST.CDS.2289 and bin32.fa_assembly.RAST.CDS.1152_mRNA | -
rxn00549_c0: D-Fructose-1,6-bisphosphate 1-phosphohydrolase | H2O + D-fructose-1,6-bisphosphate => Phosphate + D-fructose-6-phosphate | cytosol | 3.1.3.11 | bin32.fa_assembly.RAST.CDS.5_mRNA and bin32.fa_assembly.RAST.CDS.5 | -
rxn00786_c0: D-fructose-1,6-bisphosphate D-glyceraldehyde-3-phosphate-lyase (glycerone-phosphate-forming) | D-fructose-1,6-bisphosphate <=> Glycerone-phosphate + Glyceraldehyde3-phosphate | cytosol | 4.1.2.13 | bin32.fa_assembly.RAST.CDS.1172_mRNA and bin32.fa_assembly.RAST.CDS.1172 | -